A KEGG organism pathway
Organism: Pectobacterium parmentieri WPP163 (Prokaryotes > Bacteria > Enterobacteria > Pectobacterium)
Projected from a reference pathway through KEGG orthologs, so not all of it need apply to this organism.

Reactions:
- Anthraniloyl-CoA => 2-Methylquinolin-4-ol. Anthraniloyl-CoA + 2 Malonyl-CoA <=> 2-Methylquinolin-4-ol + 3 CO2 + 3 CoA (R12049, EC 2.3.1.-). Catalysed by acyl carrier protein: Pecwa_2807, Pecwa_4569, Pecwa_4570.
- Phosphoenolpyruvate <=> 3-Phosphonopyruvate (R00661, EC 5.4.2.9). Catalysed by phosphoenolpyruvate phosphomutase: Pecwa_0572.
- 3-Phosphonopyruvate => Phosphonoacetaldehyde. 3-Phosphonopyruvate <=> Phosphonoacetaldehyde + CO2 (R04053, EC 4.1.1.82). Catalysed by phosphonopyruvate decarboxylase: Pecwa_0573.

This pathway is Biosynthesis of various antibiotics - Pectobacterium parmentieri WPP163.
KEGG pathway pwa00998
Class: Metabolism > Biosynthesis of other secondary metabolites
